# Fatty acid biosynthesis - Treponema pallidum subsp. pallidum Sea 81-4
KEGG pathway tpas00061
Organism: Treponema pallidum subsp. pallidum Sea 81-4 (Prokaryotes > Bacteria > Spirochaetota > Treponema)
Genes are placed on KEGG's reference pathway by orthology. The organism may not use every step.
Only part of this genome's gene assignments is listed here.
Class: Metabolism > Lipid metabolism

Reactions
* Hexadecanoic acid => Palmitoyl-CoA. ATP + Hexadecanoic acid + CoA <=> AMP + Palmitoyl-CoA + Diphosphate (R01280, EC 6.2.1.3). Catalysed by long-chain-fatty-acid---CoA ligase: TPSea814_000145.
* Long-chain fatty acid => Long-chain acyl-CoA. ATP + Long-chain fatty acid + CoA <=> AMP + Diphosphate + Long-chain acyl-CoA (R00390, EC 6.2.1.3). Catalysed by long-chain-fatty-acid---CoA ligase: TPSea814_000145.

Modules complete in this genome
* beta-Oxidation, acyl-CoA synthesis (M00086)
